BiGGr 562_22334: Glycine and Serine Metabolism
Organism: Escherichia coli (genome 562.22334)
18 reactions and 20 genes.
The model file names no subsystems; reactions are grouped by the subsystem or pathway that their identifiers have in BiGG, VMH, KEGG or MetaCyc, so a group may be only a fragment of its pathway.

reaction | equation | compartment | EC | gene rule | PMID
THRD: L-threonine dehydrogenase | NAD(1-) + L-threonine zwitterion → L-2-amino-3-oxobutanoic acid + hydron + NADH(2-) | cytosol | 1.1.1.103 | ECAIKINI_02500 or ECAIKINI_02467 | -
GLYAT: glycine C-acetyltransferase | acetyl-CoA(4-) + glycine ⇌ L-2-amino-3-oxobutanoic acid + coenzyme A(4-) | cytosol | 2.3.1.29, 2.3.1.37 | ECAIKINI_01871 | -
AHGDx: (S)-alpha-hydroxyglutarate dehydrogenase | (S)-2-hydroxyglutarate(2-) + NAD(1-) ⇌ 2-oxoglutarate(2-) + hydron + NADH(2-) | cytosol | 1.1.1.272, 1.1.1.399, 1.1.1. | ECAIKINI_01784 | -
ARHGDx: (R)-alpha-hydroxyglutarate dehydrogenase | NAD(1-) + (R)-2-hydroxyglutarate(2-) ⇌ 2-oxoglutarate(2-) + hydron + NADH(2-) | cytosol | - | ECAIKINI_01784 | -
LSERDHr: L-serine dehydrogenase | NADP(3-) + L-serine ⇌ L-3-oxoalanine zwitterion + hydron + NADPH(4-) | cytosol | 1.1.1.276 | ECAIKINI_00359 | -
DSERDHr: D-serine dehydrogenase | NADP(3-) + D-serine ⇌ L-3-oxoalanine zwitterion + hydron + NADPH(4-) | cytosol | - | ECAIKINI_00359 | -
GLYCK2: glycerate kinase | ATP(4-) + D-glycerate → 2-phosphonato-D-glycerate(3-) + ADP(3-) + hydron | cytosol | 2.7.1.165, 2.7.1.31 | ECAIKINI_02006 | -
PSP_Lpp: phospho-L-serine phosphatase (periplasmic) | H2O + O-phosphonato-L-serine(2-) → phosphate + L-serine | periplasm | 3.1.3.3 | ECAIKINI_03008 or ECAIKINI_03733 | -
SARCOX: sarcosine oxidase | H2O + dioxygen + sarcosine → formaldehyde + glycine + hydrogen peroxide | cytosol | 1.5.3.1 | ECAIKINI_04434 | -
GHMT2r: glycine hydroxymethyltransferase, reversible | L-serine + (6S)-5,6,7,8-tetrahydrofolate(2-) ⇌ glycine + H2O + (6R)-5,10-methylenetetrahydrofolate(2-) | cytosol | 2.1.2.1 | ECAIKINI_01389 | -
4HTHRA: 4-hydroxy-L-threonine aldolase | 4-hydroxy-L-threonine ⇌ (Z)-1,2-ethenediol + glycine | cytosol | - | ECAIKINI_04255 | -
MTRPOX: N-methyltryptophan oxidase | 3-(1H-indol-3-yl)-2-(methylamino)propanoic acid + H2O + dioxygen → formaldehyde + hydrogen peroxide + L-tryptophan zwitterion | cytosol | 1.5.3.2 | ECAIKINI_04434 | -
PGCD: phosphoglycerate dehydrogenase | 3-phosphonato-D-glycerate(3-) + NAD(1-) → 3-phosphonatooxypyruvate(3-) + hydron + NADH(2-) | cytosol | 1.1.1.95 | ECAIKINI_01784 | -
PSERT: phosphoserine transaminase | 3-phosphonatooxypyruvate(3-) + L-glutamate(1-) → 2-oxoglutarate(2-) + O-phosphonato-L-serine(2-) | cytosol | 2.6.1.52 | ECAIKINI_04293 | -
PSP_L: phosphoserine phosphatase (L-serine) | H2O + O-phosphonato-L-serine(2-) → phosphate + L-serine | cytosol | 3.1.3.3 | ECAIKINI_03312 | -
SERD_L: L-serine deaminase | L-serine → ammonium + pyruvate | cytosol | 4.3.1.15, 4.3.1.17, 4.3.1.19 | ECAIKINI_01996 or ECAIKINI_00641 or ECAIKINI_01625 or ECAIKINI_02644 or ECAIKINI_02001 | -
SERD_D: D-serine deaminase | D-serine → ammonium + pyruvate | cytosol | 4.3.1.18 | ECAIKINI_01208 | -
SHGO: S-2-hydroxyglutarate oxidase | (S)-2-hydroxyglutarate(2-) + dioxygen → 2-oxoglutarate(2-) + hydrogen peroxide | cytosol | - | ECAIKINI_01485 | -